Vitamins and Cofactor Biosynthesis in an organism or community that the file does not name
Subsystem of LLm1 (Chrats-Melkonian/mi_cheese), a genome-scale metabolic model of an organism or community that the file does not name. It holds 5 reactions and 2 genes.
The model file names no subsystems; reactions are grouped by the subsystem or pathway that their identifiers have in BiGG, VMH, KEGG or MetaCyc, so a group may be only a fragment of its pathway.

reaction | equation | compartment | EC | gene rule | PMID
HMPK2: Hydroxymethylpyrimidine kinase (CTP) | 4-Amino-5-hydroxymethyl-2-methylpyrimidine + CTP → 4-Amino-2-methyl-5-phosphomethylpyrimidine + CDP + H+ | cytosol | - | CHCC10675_ID_45_11 | -
HMPK3: Hydroxymethylpyrimidine kinase (UTP) | 4-Amino-5-hydroxymethyl-2-methylpyrimidine + UTP → 4-Amino-2-methyl-5-phosphomethylpyrimidine + H+ + UDP | cytosol | - | CHCC10675_ID_45_11 | -
HMPK4: Hydroxymethylpyrimidine kinase (GTP) | 4-Amino-5-hydroxymethyl-2-methylpyrimidine + GTP → 4-Amino-2-methyl-5-phosphomethylpyrimidine + GDP + H+ | cytosol | - | CHCC10675_ID_45_11 | -
MECDPDH4: 2C-methyl-D-erythritol 2,4 cyclodiphosphate dehydratase | 2-C-methyl-D-erythritol 2,4-cyclodiphosphate + H+ + Ferredoxin (reduced form 4:2) → 1-hydroxy-2-methyl-2-(E)-butenyl 4-diphosphate + H2O + Ferredoxin (oxidized form 4:2) | cytosol | - | - | -
PPNCL: Phosphopantothenate-cysteine ligase | D-4'-Phosphopantothenate + CTP + L-Cysteine → N-((R)-4-Phosphopantothenoyl)-L-cysteine + CDP + H+ + Phosphate | cytosol | 6.3.2.5 | CHCC10675_ID_27_64 | -

Genes: CHCC10675_ID_45_11, CHCC10675_ID_27_64